2-methylcitrate cycle II in an organism or community that the file does not name
Subsystem of gapfilled_cpd00001_c0 (C-CoMP-STC/GEM-mit1002), a genome-scale metabolic model of an organism or community that the file does not name. It holds 3 reactions.
The model file names no subsystems; reactions are grouped by the subsystem or pathway that their identifiers have in BiGG, VMH, KEGG or MetaCyc, so a group may be only a fragment of its pathway.

reaction | equation | compartment | EC | gene rule | PMID
2-methylcitrate synthase | H2O + Oxaloacetate + Propionyl-CoA => CoA + H+ + (1S,2S)-2-hydroxy-1-methylpropane-1,2,3-tricarboxylate | cytosol | 2.3.3.5 | - | -
2-methylcitrate dehydratase (2-methyl-trans-aconitate forming) | (1S,2S)-2-hydroxy-1-methylpropane-1,2,3-tricarboxylate <=> H2O + (1E)-1-methylprop-1-ene-1,2,3-tricarboxylate | cytosol | 4.2.1.117 | - | -
2-methylaconitate isomerase | (1E)-1-methylprop-1-ene-1,2,3-tricarboxylate <=> cis-2-Methylaconitate | cytosol | - | - | -